# RNA degradation - Methanosarcina thermophila CHTI-55
KEGG pathway mthe03018
Organism: Methanosarcina thermophila CHTI-55 (Prokaryotes > Archaea > Methanobacteriota > Methanosarcina)
Genes are placed on KEGG's reference pathway by orthology. The organism may not use every step.
Class: Genetic Information Processing > Folding, sorting and degradation

Genes:
MSTHC_1890: exosome complex RNA-binding protein Csl4 [K07573]
MSTHC_0411: putative exosome complex RNA-binding protein 1 [K03679]
MSTHC_0413: putative exosome complex exonuclease 2 [K12589]
MSTHC_0412: Ribonuclease PH [K11600]
MSTHC_0198: Enolase [K01689; EC 4.2.1.11]
MSTHC_0982: Cold-shock DEAD-box protein A [K05592; EC 5.6.2.7]
MSTHC_1626: ATP-dependent DNA helicase RecQ [K03654; EC 5.6.2.4]
MSTHC_1164: Putative Zn-dependent hydrolase in polyisoprenoid biosynthetic cluster [K12574; EC 3.1.-.-]
MSTHC_0510: Chaperone protein DnaK [K04043]
MSTHC_1075: Heat shock protein 60 family chaperone GroEL [K04077; EC 5.6.1.7]
MSTHC_1408: Polyphosphate kinase [K00937; EC 2.7.4.1]
